Model Exported from COBRA Toolbox (hongzhonglu/yeast_GEM_multi_omics_analysis): Folate biosynthesis
Organism: Saccharomyces cerevisiae S288C
11 reactions and 9 genes.

- chorismate + L-glutamine => 4-amino-4-deoxychorismate + L-glutamate in the cytoplasm. 4-amino-4-deoxychorismate synthase, encoded by ABZ1 [YNR033W].
- 4-amino-4-deoxychorismate => 4-aminobenzoate + H+ + pyruvate in the cytoplasm. 4-aminobenzoate synthase, encoded by ABZ2 [YMR289W].
- 7,8-dihydropteroate + ATP + L-glutamate => ADP + dihydrofolic acid + H+ + phosphate in the cytoplasm. dihydrofolate synthase, encoded by FOL3 [YMR113W]. MetaNetX ID curated (PR #220)
- dihydrofolic acid + H+ + NADPH => NADP(+) + THF in the cytoplasm. dihydrofolate reductase, encoded by DFR1 [YOR236W].
- ATP + L-glutamate + THF <=> 5,6,7,8-tetrahydrofolyl-L-glutamic acid + ADP + H+ + phosphate in the cytoplasm. tetrahydrofolate:L-glutamate gamma-ligase (ADP-forming), encoded by RMA1 [YKL132C] or MET7 [YOR241W]. MetaNetX ID curated (PR #220)
- dihydrofolic acid + H+ + NADPH => NADP(+) + THF in the cytoplasm. dihydrofolate reductase, encoded by DFR1 [YOR236W].
- 7,8-dihydroneopterin => 2-amino-6-(hydroxymethyl)-7,8-dihydropteridin-4-ol + glycolaldehyde in the cytoplasm. dihydroneopterin aldolase, encoded by FOL1 [YNL256W].
- 2-amino-6-(hydroxymethyl)-7,8-dihydropteridin-4-ol + 4-aminobenzoate => 7,8-dihydropteroate + H2O in the cytoplasm. dihydropteroate synthase, encoded by FOL1 [YNL256W]. MetaNetX ID curated (PR #220)
- GTP + H2O => 7,8-dihydroneopterin 3'-triphosphate + formate + H+ in the cytoplasm. GTP cyclohydrolase I, encoded by FOL2 [YGR267C].
- 7,8-dihydroneopterin 3'-triphosphate + H2O => 7,8-dihydroneopterin 3'-phosphate + diphosphate + H+ in the cytoplasm. dihydroneopterin triphosphate pyrophosphatase, no gene assigned.
- 7,8-dihydroneopterin 3'-phosphate + H2O => 7,8-dihydroneopterin + phosphate in the cytoplasm. dihydroneopterin monophosphate dephosphorylase, encoded by GET3 [YDL100C]. MetaNetX ID curated (PR #220)

Genes: ABZ1, ABZ2, DFR1, FOL3, FOL1, GET3, FOL2, RMA1, MET7